One subsystem of Roseburia intestinalis L1-82 (cgj-tang/MAMBO_MCMC_run), a genome-scale metabolic model of Roseburia intestinalis: 6 reactions and 7 genes.
The model file names no subsystems; reactions are grouped by the subsystem or pathway that their identifiers have in BiGG, VMH, KEGG or MetaCyc, so a group may be only a fragment of its pathway.

1. arabinotriose arabinosidase, EC 3.2.1.55
   Arabinotriose + 2 Water => 3 L-arabinose  (extracellular)
   Genes: 0000000.0.peg.1103 [g97] or 0000000.0.peg.1131 [g98] or 0000000.0.peg.1302 [g99] or 0000000.0.peg.3286 [g100]

2. Beta-2-1 fructan degradation, extracellular, EC 3.2.1.65
   2 Water + Kestose (2 fru, 1 glc inulin-type fructo-oligosaccharide) => 2 D-Fructose + D-glucose  (extracellular)

3. Beta-2-1 fructan degradation, extracellular, EC 3.2.1.65
   4 Water + Kestopentaose (4 fru, 1 glc inulin-type fructo-oligosaccharide) => 4 D-Fructose + D-glucose  (extracellular)

4. Beta-2-1 fructan degradation, extracellular, EC 3.2.1.65
   3 Water + Kestotetraose (3 fru, 1 glc inulin-type fructo-oligosaccharide) => 3 D-Fructose + D-glucose  (extracellular)

5. a-galactosidase (stachyose), EC 3.2.1.22
   Water + Stachyose <=> D-Galactose + Raffinose  (cytosol)
   Genes: 0000000.0.peg.1240 [g306] or 0000000.0.peg.370 [g307] or 0000000.0.peg.758 [g308]

6. Xylan degradation, assumed extracellular, EC 3.2.1.8
   527 Water + Oat spelt xylan, MW 79200 (DOI: 10.1002/masy.200551405) = 528 xyl_D => 528 aldehydo-D-xylose  (extracellular)

Genes: 0000000.0.peg.1103, 0000000.0.peg.1131, 0000000.0.peg.1302, 0000000.0.peg.3286, 0000000.0.peg.1240, 0000000.0.peg.370, 0000000.0.peg.758

Subsystem: Plant polysaccharide degradation